One subsystem of Path2Models BMID000000141144, a genome-scale metabolic model of Pseudomonas fluorescens (strain Pf0-1): 1 reaction and 3 genes.
The model assigns no subsystems; reactions are grouped by the KEGG pathway of their KEGG reaction, so a group may be only a fragment of its pathway. Arrows are two-way because the pipeline did not curate directions.

1. (1S,2R)-1-C-(indol-3-yl)glycerol 3-phosphate D-glyceraldehyde-3-phosphate-lyase, EC 4.1.2.8, 4.2.1.20
   indole + D-glyceraldehyde 3-phosphate <-> (1S,2R)-1-C-(indol-3-yl)glycerol 3-phosphate(2-)  (intracellular)
   Genes: Pfl01_0104 or MetaCyc_GJBD_103_MONOMER or MetaCyc_GJBD_104_MONOMER
   KEGG R02340

Subsystem: Benzoxazinoid biosynthesis